One subsystem of AGORA2 Bacillus cereus TIAC219, a genome-scale metabolic model of Bacillus cereus TIAC219, version 2.01: 20 reactions and 31 genes.

- L-aspartate + H2O + O2 => Hydrogen peroxide + Ammonium + Oxaloacetate in the cytosol. L-aspartate oxidase (EC 1.4.3.16), encoded by IAY_RS07965 or WP_001138542.1.
- L-aspartate + Fumarate => H+ + Iminoaspartate + Succinate in the cytosol. L-aspartate oxidase (EC 1.4.3.16), no gene assigned.
- Dihydroxyacetone phosphate + Iminoaspartate => 2 H2O + phosphate + quinolinate(2-) in the cytosol. quinolinate synthase (EC 4.1.99.-), encoded by 718222.3.1652.peg.
- 2 H+ + 5-Phospho-alpha-D-ribose 1-diphosphate + quinolinate(2-) => CO2 + Nicotinate D-ribonucleotide + Diphosphate in the cytosol. Nicotinate-Nucleotide Diphosphorylase (Carboxylating) (EC 2.4.2.19), encoded by 718222.3.1653.peg.
- ATP + H+ + Nicotinate D-ribonucleotide => Deamino-NAD+ + Diphosphate in the cytosol. Nicotinate-Nucleotide Adenylyltransferase (EC 2.7.7.1, 2.7.7.18), encoded by 718222.3.1555_4.peg.
- ATP + Deamino-NAD+ + Ammonium => AMP + H+ + NAD+ + Diphosphate in the cytosol. NAD synthase (nh3) (EC 6.3.1.5, 6.3.5.1), encoded by 718222.3.1847.peg.
- 5,6-Dimethylbenzimidazole + Nicotinate D-ribonucleotide => N1-(5-Phospho-alpha-D-ribosyl)-5,6-dimethylbenzimidazole + H+ + Nicotinate in the cytosol. Nicotinate-nucleotide dimethylbenzimidazole phosphoribosyltransferase (EC 2.4.2.21), no gene assigned.
- H+ + Nicotinate + 5-Phospho-alpha-D-ribose 1-diphosphate => Nicotinate D-ribonucleotide + Diphosphate in the cytosol. NAPRTase (EC 2.4.2.11), encoded by IAY_RS27435 or WP_000658372.1 or IAY_RS32870 or WP_000150191.1.
- H2O + Nicotinate D-ribonucleotide => Nicotinate D-ribonucleoside + phosphate in the cytosol. Nicotinate D-Ribonucleotide Phosphohydrolase (EC 3.1.3.-, 3.1.3.5), encoded by IAY_RS01355 or IAY_RS06340.
- H+ + Nicotinate + alpha-D-Ribose 1-phosphate <=> Nicotinate D-ribonucleoside + phosphate in the cytosol. nucleotide phosphatase (EC 2.4.2.1), encoded by (IAY_RS06270 or IAY_RS32335 or IAY_RS15655) or (WP_001078446.1 or WP_000110707.1).
- H2O + NMN <=> Ammonium + Nicotinate D-ribonucleotide in the cytosol. Nicotinamide-D-Ribonucleotide Amidohydrolase (EC 3.5.1.42), encoded by IAY_RS00860 or WP_000768732.1 or WP_000844642.1 or IAY_RS22850 or WP_000346246.1 or IAY_RS02020.
- L-aspartate + O2 => Hydrogen peroxide + H+ + Iminoaspartate in the cytosol. L-aspartate oxidase (EC 1.4.3.16), encoded by 718222.3.1654.peg.
- 1-methylnicotinamide + H2O + O2 => N1-Methyl-4-Pyridone-5-Carboxamide + Hydrogen peroxide + H+ in the cytosol. Aldehyde:Oxygen Oxidoreductase (EC 1.2.3.1), encoded by WP_000085130.1.
- 1-methylnicotinamide + H2O + O2 => N1-Methyl-2-Pyridone-5-Carboxamide + Hydrogen peroxide + H+ in the cytosol. Aldehyde:Oxygen Oxidoreductase (EC 1.2.3.1), encoded by WP_000085130.1.
- ATP + NAD+ => ADP + H+ + NADP+ in the cytosol. NAD Kinase (EC 2.7.1.23), encoded by IAY_RS16915 or WP_000673196.1.
- dTTP + NAD+ => dTDP + H+ + NADP+ in the cytosol. NAD kinase (dTTP) (EC 2.7.1.23), encoded by WP_000673196.1 or IAY_RS16915.
- ATP + H+ + NMN => NAD+ + Diphosphate in the cytosol. nicotinamide-nucleotide adenylyltransferase (EC 2.7.7.1, 2.7.7.18), encoded by IAY_RS07165 or IAY_RS07480.
- ADP + H+ + NMN => ATP + N-Ribosylnicotinamide in the cytosol. NMN phosphatase (EC 3.1.3.2), encoded by IAY_RS04860.
- phosphate + N-Ribosylnicotinamide <=> H+ + Nicotinamide + alpha-D-Ribose 1-phosphate in the cytosol. Purine-Nucleoside Phosphorylase (EC 2.4.2.-, 2.4.2.1), encoded by (IAY_RS32335 or IAY_RS06270 or IAY_RS15655) or IAY_RS06270 or (WP_001078446.1 or WP_000110707.1).
- H2O + Nicotinamide => Nicotinate + Ammonium in the cytosol. nicotinamidase (EC 3.5.1.19), encoded by IAY_RS20480.

Subsystem: NAD metabolism